One subsystem of Reduced_model_CF_ZeLa_P8_Bio148 (LewisLabUCSD/iCHO3K), a genome-scale metabolic model of an organism or community that the file does not name: 4 reactions and 4 genes.

- phosphatidylcholine + 11-cis-retinol => lysophosphatidylcholine + fatty acid 11-cis-retinol in the cytosol. Lecithin retinol acyltransferase (11-cis), encoded by Lrat or Awat2 or Dgat1.
- h2o + fatty acid 11-cis-retinol => H+ + r total 2 position + 11-cis-retinol in the cytosol. retinyl ester hydrolase (11-cis), encoded by Rpe65.
- phosphatidylcholine + 9-cis-retinol => lysophosphatidylcholine + fatty acid 9-cis-retinol in the cytosol. Lecithin retinol acyltransferase (9-cis), encoded by Awat2 or Dgat1.
- h2o + fatty acid 9-cis-retinol => H+ + r total 2 position + 9-cis-retinol in the cytosol. retinyl ester hydrolase (9-cis), encoded by Rpe65.

Subsystem: VITAMIN A METABOLISM